One subsystem of ZS_bin_23_pep (JianfengLiu1/Biohydrogen_GEMs_iMeta), a genome-scale metabolic model of an organism or community that the file does not name: 28 reactions and 14 genes.
The model file names no subsystems; reactions are grouped by the subsystem or pathway that their identifiers have in BiGG, VMH, KEGG or MetaCyc, so a group may be only a fragment of its pathway.

1. D-alanine-D-alanine ligase (reversible), EC 6.3.2.4
   2 D-Alanine + ATP ⇌ ADP + D-Alanyl-D-alanine + H+ + Phosphate  (cytosol)
   Genes: ZS_bin_23_GM001247
   Rhea 11224, 11225; KEGG R01150; MetaNetX MNXR95678

2. UDP-N-acetylmuramoyl-L-alanyl-D-glutamyl-meso-2,6-diaminopimeloyl-D-alanyl-D-alanine synthetase, EC 6.3.2.10
   D-Alanyl-D-alanine + ATP + UDP-N-acetylmuramoyl-L-alanyl-D-gamma-glutamyl-meso-2,6-diaminopimelate → ADP + H+ + Phosphate + UDP-N-acetylmuramoyl-L-alanyl-D-glutamyl-meso-2,6-diaminopimeloyl-D-alanyl-D-alanine  (cytosol)
   Genes: ZS_bin_23_GM001012
   MetaNetX MNXR105094

3. Phospho-N-acetylmuramoyl-pentapeptide-transferase (meso-2,6-diaminopimelate), EC 2.7.8.13
   Undecaprenyl phosphate + UDP-N-acetylmuramoyl-L-alanyl-D-glutamyl-meso-2,6-diaminopimeloyl-D-alanyl-D-alanine → Undecaprenyl-diphospho-N-acetylmuramoyl-L-alanyl-D-glutamyl-meso-2,6-diaminopimeloyl-D-alanyl-D-alanine + UMP  (cytosol)
   Genes: ZS_bin_23_GM001011
   MetaNetX MNXR102373

4. UDP-N-acetylglucosamine-N-acetylmuramyl-(pentapeptide)pyrophosphoryl-undecaprenol N-acetylglucosamine transferase, EC 2.4.1.227
   UDP-N-acetyl-D-glucosamine + Undecaprenyl-diphospho-N-acetylmuramoyl-L-alanyl-D-glutamyl-meso-2,6-diaminopimeloyl-D-alanyl-D-alanine → H+ + Undecaprenyl-diphospho-N-acetylmuramoyl-(N-acetylglucosamine)-L-ala-D-glu-meso-2,6-diaminopimeloyl-D-ala-D-ala + UDP  (cytosol)
   Genes: ZS_bin_23_GM001009
   Rhea 31227, 31228; KEGG R05032, R06174; MetaNetX MNXR139325

5. Fatty-acid-CoA ligase (decanoate transport via vectoral Co-A coupling)
   ATP [cytosol] + CoA [cytosol] + Decanoate (n-C10:0) [periplasm] + H+ [periplasm] → AMP [cytosol] + Decanoyl-CoA (n-C10:0CoA) [cytosol] + H+ [cytosol] + Diphosphate [cytosol]
   Genes: ZS_bin_23_GM000249 or ZS_bin_23_GM001108 or ZS_bin_23_GM001258
   MetaNetX MNXR99142

6. Fatty-acid-CoA ligase (dodecanoate transport via vectoral Co-A coupling)
   ATP [cytosol] + CoA [cytosol] + Dodecanoate (n-C12:0) [periplasm] + H+ [periplasm] → AMP [cytosol] + Dodecanoyl-CoA (n-C12:0CoA) [cytosol] + H+ [cytosol] + Diphosphate [cytosol]
   Genes: ZS_bin_23_GM000249 or ZS_bin_23_GM001108 or ZS_bin_23_GM001258
   MetaNetX MNXR99144

7. Fatty-acid-CoA thioesterase (dodecanoate), EC 3.1.2.2
   Dodecanoyl-CoA (n-C12:0CoA) + H2O → CoA + Dodecanoate (n-C12:0) + H+  (cytosol)
   MetaNetX MNXR99128

8. Fatty-acid-CoA ligase (tetradecanoate transport via vectoral Co-A coupling)
   ATP [cytosol] + CoA [cytosol] + H+ [periplasm] + Tetradecanoate (n-C14:0) [periplasm] → AMP [cytosol] + H+ [cytosol] + Diphosphate [cytosol] + Tetradecanoyl-CoA (n-C14:0CoA) [cytosol]
   Genes: ZS_bin_23_GM000249 or ZS_bin_23_GM001108 or ZS_bin_23_GM001258
   MetaNetX MNXR99147

9. Fatty-acid-CoA thioesterase (tetradecanoate), EC 3.1.2.2
   H2O + Tetradecanoyl-CoA (n-C14:0CoA) → CoA + H+ + Tetradecanoate (n-C14:0)  (cytosol)
   MetaNetX MNXR99129

10. Fatty-acid-CoA ligase (tetradecenoate transport via vectoral Co-A coupling)
   ATP [cytosol] + CoA [cytosol] + H+ [periplasm] + Tetradecenoate (n-C14:1) [periplasm] → AMP [cytosol] + H+ [cytosol] + Diphosphate [cytosol] + Tetradecenoyl-CoA (n-C14:1CoA) [cytosol]
   Genes: ZS_bin_23_GM000249 or ZS_bin_23_GM001108 or ZS_bin_23_GM001258
   MetaNetX MNXR99149

11. Fatty-acid-CoA ligase (hexadecanoate transport via vectoral Co-A coupling)
   ATP [cytosol] + CoA [cytosol] + H+ [periplasm] + Hexadecanoate (n-C16:0) [periplasm] → AMP [cytosol] + H+ [cytosol] + Palmitoyl-CoA (n-C16:0CoA) [cytosol] + Diphosphate [cytosol]
   Genes: ZS_bin_23_GM000249 or ZS_bin_23_GM001108 or ZS_bin_23_GM001258
   Rhea 51716, 51717; MetaNetX MNXR99155

12. Fatty-acid-CoA thioesterase (hexadecanoate), EC 3.1.2.2, 3.1.2.22
   H2O + Palmitoyl-CoA (n-C16:0CoA) → CoA + H+ + Hexadecanoate (n-C16:0)  (cytosol)
   Rhea 16645, 16646; KEGG R01274; MetaNetX MNXR99131

13. Fatty-acid-CoA ligase (hexadecenoate transport via vectoral Co-A coupling)
   ATP [cytosol] + CoA [cytosol] + H+ [periplasm] + Hexadecenoate (n-C16:1) [periplasm] → AMP [cytosol] + H+ [cytosol] + Hexadecenoyl-CoA (n-C16:1CoA) [cytosol] + Diphosphate [cytosol]
   Genes: ZS_bin_23_GM000249 or ZS_bin_23_GM001108 or ZS_bin_23_GM001258
   MetaNetX MNXR99158

14. Fatty-acid-CoA thioesterase (hexadecenoate)
   H2O + Hexadecenoyl-CoA (n-C16:1CoA) → CoA + H+ + Hexadecenoate (n-C16:1)  (cytosol)
   MetaNetX MNXR99132

15. Fatty-acid-CoA ligase (octadecanoate transport via vectoral Co-A coupling)
   ATP [cytosol] + CoA [cytosol] + H+ [periplasm] + Octadecanoate (n-C18:0) [periplasm] → AMP [cytosol] + H+ [cytosol] + Diphosphate [cytosol] + Stearoyl-CoA (n-C18:0CoA) [cytosol]
   Genes: ZS_bin_23_GM000249 or ZS_bin_23_GM001108 or ZS_bin_23_GM001258
   Rhea 51720, 51721; MetaNetX MNXR99167

16. Fatty-acid-CoA ligase (octadecenoate transport via vectoral Co-A coupling)
   ATP [cytosol] + CoA [cytosol] + H+ [periplasm] + Octadecenoate (n-C18:1) [periplasm] → AMP [cytosol] + H+ [cytosol] + Octadecenoyl-CoA (n-C18:1CoA) [cytosol] + Diphosphate [cytosol]
   Genes: ZS_bin_23_GM000249 or ZS_bin_23_GM001108 or ZS_bin_23_GM001258
   MetaNetX MNXR99173

17. Fatty-acid-CoA thioesterase (octadecenoate)
   H2O + Octadecenoyl-CoA (n-C18:1CoA) → CoA + H+ + Octadecenoate (n-C18:1)  (cytosol)
   MetaNetX MNXR99134

18. Fatty-acid-CoA ligase (hexanoate transport via vectoral Co-A coupling)
   ATP [cytosol] + CoA [cytosol] + H+ [periplasm] + Hexanoate (n-C6:0) [periplasm] → AMP [cytosol] + H+ [cytosol] + Hexanoyl-CoA (n-C6:0CoA) [cytosol] + Diphosphate [cytosol]
   Genes: ZS_bin_23_GM000249 or ZS_bin_23_GM001108 or ZS_bin_23_GM001258
   MetaNetX MNXR99204

19. Fatty-acid-CoA ligase (octanoate transport via vectoral Co-A coupling)
   ATP [cytosol] + CoA [cytosol] + H+ [periplasm] + Octanoate (n-C8:0) [periplasm] → AMP [cytosol] + H+ [cytosol] + Octanoyl-CoA (n-C8:0CoA) [cytosol] + Diphosphate [cytosol]
   Genes: ZS_bin_23_GM000249 or ZS_bin_23_GM001108 or ZS_bin_23_GM001258
   Rhea 51824, 51825; MetaNetX MNXR99206

20. Glucosamine-1-phosphate N-acetyltransferase, EC 2.3.1.157, 2.3.1.4
   Acetyl-CoA + D-Glucosamine 1-phosphate → N-Acetyl-D-glucosamine 1-phosphate + CoA + H+  (cytosol)
   MetaNetX MNXR99841

21. GDP-mannose phyrophosphatase, EC 3.6.1.-, 3.6.1.21
   GDP-D-mannose + H2O → GMP + 2 H+ + D-Mannose 1-phosphate  (cytosol)
   Rhea 27978, 27979; KEGG R00881; MetaNetX MNXR100092

22. Phosphoglucosamine mutase, EC 5.4.2.10
   D-Glucosamine 1-phosphate ⇌ D-Glucosamine 6-phosphate  (cytosol)
   Genes: ZS_bin_23_GM000143
   Rhea 23424, 23425; KEGG R02060; MetaNetX MNXR102526

23. UDP-N-acetylglucosamine 1-carboxyvinyltransferase, EC 2.5.1.7
   Phosphoenolpyruvate + UDP-N-acetyl-D-glucosamine → Phosphate + UDP-N-acetyl-3-O-(1-carboxyvinyl)-D-glucosamine  (cytosol)
   Genes: ZS_bin_23_GM000811 or ZS_bin_23_GM001007
   Rhea 18681, 18682; KEGG R00660; MetaNetX MNXR105032

24. UDP-N-acetylenolpyruvoylglucosamine reductase, EC 1.3.1.98
   H+ + NADPH + UDP-N-acetyl-3-O-(1-carboxyvinyl)-D-glucosamine → NADP+ + UDP-N-acetylmuramate  (cytosol)
   Genes: ZS_bin_23_GM000665
   Rhea 12248, 12249; KEGG R03192; MetaNetX MNXR141027

25. UDP-N-acetylmuramoyl-L-alanine synthetase, EC 6.3.2.8
   L-Alanine + ATP + UDP-N-acetylmuramate → ADP + H+ + Phosphate + UDP-N-acetylmuramoyl-L-alanine  (cytosol)
   Genes: ZS_bin_23_GM000848
   Rhea 23372, 23373; KEGG R03193; MetaNetX MNXR141024

26. UDP-N-acetylmuramoyl-L-alanyl-D-glutamate synthetase, EC 6.3.2.9
   ATP + D-Glutamate + UDP-N-acetylmuramoyl-L-alanine → ADP + H+ + Phosphate + UDP-N-acetylmuramoyl-L-alanyl-D-glutamate  (cytosol)
   Rhea 16429, 16430; KEGG R02783; MetaNetX MNXR105038

27. UDP-N-acetylmuramoyl-L-alanyl-D-glutamyl-meso-2,6-diaminopimelate synthetase, EC 6.3.2.13
   Meso-2,6-Diaminoheptanedioate + ATP + UDP-N-acetylmuramoyl-L-alanyl-D-glutamate → ADP + H+ + Phosphate + UDP-N-acetylmuramoyl-L-alanyl-D-gamma-glutamyl-meso-2,6-diaminopimelate  (cytosol)
   Genes: ZS_bin_23_GM001013
   MetaNetX MNXR105013

28. Undecaprenyl-diphosphatase
   H2O + Undecaprenyl diphosphate → H+ + Phosphate + Undecaprenyl phosphate  (cytosol)
   Genes: ZS_bin_23_GM000921
   Rhea 17069, 17070; MetaNetX MNXR105042

Genes: ZS_bin_23_GM001247, ZS_bin_23_GM000249, ZS_bin_23_GM001108, ZS_bin_23_GM001258, ZS_bin_23_GM001011, ZS_bin_23_GM000143, ZS_bin_23_GM001013, ZS_bin_23_GM000811, ZS_bin_23_GM001007, ZS_bin_23_GM001009, ZS_bin_23_GM000848, ZS_bin_23_GM000665, ZS_bin_23_GM000921, ZS_bin_23_GM001012

Subsystem: Cell Envelope Biosynthesis